# De Novo Triacylglycerol Biosynthesis TG(14:0/16:1(9Z)/18:4(6Z,9Z,12Z,15Z)) (SMP0072769, PW073785)

Organism: Bos taurus
Category: Metabolic

## Description
A triglyceride (TG, triacylglycerol, TAG, or triacylglyceride) is an ester derived from glycerol and three fatty acids. Triglycerides are the main constituents of body fat in humans and other animals, as well as vegetable fat. They are also present in the blood to enable the bidirectional transference of adipose fat and blood glucose from the liver, and are a major component of human skin oils (Wikipedia). De novo biosynthesis of triglycerides is also known as the phosphatidic acid pathway, and it is mainly associated with the liver and adipose tissue. All membrane-localized enzymes are coloured dark green in the image. First, dihydroxyacetone phosphate (or glycerone phosphate) from glycolysis is used by the cytosolic enzyme glycerol-3-phosphate dehydrogenase [NAD(+)] to synthesize sn-glycerol 3-phosphate. Second, the mitochondrial outer membrane enzyme glycerol-3-phosphate acyltransferase esterifies an acyl-group to the sn-1 position of sn-glycerol 3-phosphate to form 1-acyl-sn-glycerol 3-phosphate (lysophosphatidic acid or LPA). The next three steps are localized to the endoplasmic reticulum membrane. The enzyme 1-acyl-sn-glycerol-3-phosphate acyltransferase converts LPA into phosphatidic acid (1,2-diacyl-sn-glycerol 3-phosphate) by esterifying an acyl-group to the sn-2 position of the glycerol backbone. Next, magnesium-dependent phosphatidate phosphatase catalyzes the conversion of phosphatidic acid into diacylglycerol. Last, the enzyme diacylglycerol O-acyltransferase synthesizes triacylglycerol from diacylglycerol and a fatty acyl-CoA.

## Proteins
Glycerol-3-phosphate dehydrogenase [NAD(+)], cytoplasmic (GPD1, Q5EA88); Dihydroxyacetone phosphate acyltransferase (GNPAT, A4IF87); Lipin 1 (LPIN1, E1BPE8); Diacylglycerol O-acyltransferase 1 (DGAT1, Q8MK44); 1-acyl-sn-glycerol-3-phosphate acyltransferase alpha (AGPAT1, Q95JH2)

## Metabolites
Coenzyme A; DG(14:0/16:1(9Z)/0:0); Dihydroxyacetone phosphate; Glycerol 3-phosphate; Hydrogen Ion; LPA(14:0/0:0); NAD; NADH; PA(14:0/16:1(9Z)); Palmitoleyl-CoA; Phosphate; Stearidonoyl-CoA; TG(14:0/16:1(9Z)/18:4(6Z,9Z,12Z,15Z)); Tetradecanoyl-CoA; Water

## Reactions
1. NADH + Dihydroxyacetone phosphate + Hydrogen Ion => NAD + Glycerol 3-phosphate; catalysed by Glycerol-3-phosphate dehydrogenase [NAD(+)], cytoplasmic (GPD1)
2. Tetradecanoyl-CoA + Glycerol 3-phosphate => Coenzyme A + LPA(14:0/0:0); catalysed by Dihydroxyacetone phosphate acyltransferase (GNPAT)
3. Transport: LPA(14:0/0:0) [Mitochondrial Outer Membrane] => LPA(14:0/0:0) [Endoplasmic Reticulum Membrane]
4. LPA(14:0/0:0) + Palmitoleyl-CoA => Coenzyme A + PA(14:0/16:1(9Z)); catalysed by 1-acyl-sn-glycerol-3-phosphate acyltransferase alpha (AGPAT1)
5. Water + PA(14:0/16:1(9Z)) => DG(14:0/16:1(9Z)/0:0) + Phosphate; catalysed by Lipin 1 (LPIN1)
6. DG(14:0/16:1(9Z)/0:0) + Stearidonoyl-CoA => Coenzyme A + TG(14:0/16:1(9Z)/18:4(6Z,9Z,12Z,15Z)); catalysed by Diacylglycerol O-acyltransferase 1 (DGAT1)

## Linked pathways
Glycolysis via Dihydroxyacetone phosphate